Path2Models BMID000000141113: Alanine, aspartate and glutamate metabolism
Organism: Tetragenococcus halophilus (strain DSM 20338 / JCM 20259 / NCIMB 9735 / NBRC 12172)
26 reactions and 43 genes.
The model assigns no subsystems; reactions are grouped by the KEGG pathway of their KEGG reaction, so a group may be only a fragment of its pathway. Arrows are two-way because the pipeline did not curate directions.

- AMP + fumarate(2-) <-> N(6)-(1,2-dicarboxylatoethyl)-AMP(4-) in the intracellular. N6-(1,2-dicarboxyethyl)AMP AMP-lyase (fumarate-forming) (EC 4.3.2.2), encoded by TEH_15330 or MetaCyc_GJV6_1548_MONOMER. KEGG R01083.
- H(+) + IMP(2-) + L-aspartate(1-) + GTP <-> 2 H(+) + GDP(2-) + N(6)-(1,2-dicarboxylatoethyl)-AMP(4-) + phosphate in the intracellular. IMP:L-aspartate ligase (GDP-forming) (EC 6.3.4.4), encoded by TEH_00140 or MetaCyc_GJV6_14_MONOMER. KEGG R01135.
- H2O + 2 ATP + L-glutamine zwitterion + bicarbonate <-> 2 H(+) + carbamoyl phosphate(2-) + 2 ADP + L-glutamate + phosphate in the intracellular. hydrogen-carbonate:L-glutamine amido-ligase (ADP-forming, carbamate-phosphorylating) (EC 6.3.5.5), encoded by TEH_13860 or TEH_13870 or MetaCyc_GJV6_1401_MONOMER or MetaCyc_GJV6_1402_MONOMER. KEGG R00575.
- H(+) + N-carbamoyl-L-aspartate(2-) + phosphate <-> carbamoyl phosphate(2-) + L-aspartate(1-) in the intracellular. carbamoyl-phosphate:L-aspartate carbamoyltransferase (EC 2.1.3.2), encoded by TEH_13840 or MetaCyc_GJV6_1399_MONOMER. KEGG R01397.
- H2O + ATP + L-glutamine zwitterion + L-aspartate(1-) <-> H(+) + diphosphate(3-) + AMP + L-asparagine zwitterion + L-glutamate in the intracellular. L-aspartate:L-glutamine amido-ligase (AMP-forming) (EC 6.3.5.4), encoded by TEH_10750 or TEH_09540 or TEH_06420 or MetaCyc_GJV6_1088_MONOMER. KEGG R00578.
- NH4(+) + L-aspartate(1-) <-> L-asparagine zwitterion + H2O in the intracellular. L-Asparagine amidohydrolase (EC 3.5.1.1, 3.5.1.38, 3.5.5.4), encoded by TEH_09540 or TEH_10750 or MetaCyc_GJV6_966_MONOMER. KEGG R00485.
- H(+) + diphosphate(3-) + AMP + L-asparagine zwitterion <-> NH4(+) + ATP + L-aspartate(1-) in the intracellular. L-aspartate:ammonia ligase (AMP-forming) (EC 6.3.1.1, 6.3.5.4), encoded by TEH_09540 or TEH_10750 or MetaCyc_GJV6_1088_MONOMER. KEGG R00483.
- H(+) + L-aspartate(1-) <-> CO(2) + L-alanine zwitterion in the intracellular. L-aspartate 4-carboxy-lyase (L-alanine-forming) (EC 4.1.1.12), encoded by TEH_22060 or MetaCyc_GJV6_2245_MONOMER. KEGG R00397.
- pyruvate + L-glutamate <-> 2-oxoglutarate + L-alanine zwitterion in the intracellular. L-Alanine:2-oxoglutarate aminotransferase (EC 2.6.1.2), encoded by TEH_15470 or TEH_18740 or MetaCyc_GJV6_1562_MONOMER. KEGG R00258.
- H(+) + 2-oxoglutarate + L-glutamine zwitterion + NADPH <-> NADP(+) + 2 L-glutamate in the intracellular. L-Glutamate:NADP+ oxidoreductase (transaminating) (EC 1.4.1.13), encoded by TEH_06420 or TEH_08190 or TEH_10750 or MetaCyc_GJV6_644_MONOMER. KEGG R00114.
- H(+) + NADH(2-) + 2-oxoglutarate + L-glutamine zwitterion <-> NAD(+) + 2 L-glutamate in the intracellular. L-glutamate:NAD+ oxidoreductase (transaminating) (EC 1.4.1.14), encoded by TEH_06420 or TEH_08190 or TEH_10750. KEGG R00093.
- H2O + NADP(+) + L-glutamate <-> H(+) + NH4(+) + 2-oxoglutarate + NADPH in the intracellular. L-Glutamate:NADP+ oxidoreductase (deaminating) (EC 1.4.1.13, 1.4.1.2, 1.4.1.3, 1.4.1.4), encoded by TEH_08190 or TEH_06420 or MetaCyc_GJV6_644_MONOMER or MetaCyc_GJV6_824_MONOMER. KEGG R00248.
- H2O + NAD(+) + L-glutamate <-> H(+) + NADH(2-) + NH4(+) + 2-oxoglutarate in the intracellular. L-glutamate:NAD+ oxidoreductase (deaminating) (EC 1.4.1.2, 1.4.1.3, 1.4.1.4), encoded by TEH_08190 or TEH_06420. KEGG R00243.
- oxaloacetate + L-glutamate <-> 2-oxoglutarate + L-aspartate(1-) in the intracellular. L-Aspartate:2-oxoglutarate aminotransferase (EC 2.6.1.1), encoded by TEH_15470 or MetaCyc_GJV6_1658_MONOMER. KEGG R00355.
- D-aspartate(1-) <-> L-aspartate(1-) in the intracellular. aspartate racemase (EC 5.1.1.13), encoded by TEH_12790 or MetaCyc_GJV6_1293_MONOMER. KEGG R00491.
- H(+) + diphosphate(3-) + AMP + (N(omega)-L-arginino)succinate(1-) <-> L-citrulline zwitterion + ATP + L-aspartate(1-) in the intracellular. L-Citrulline:L-aspartate ligase (AMP-forming) (EC 6.3.4.5), encoded by TEH_12490 or MetaCyc_GJV6_1263_MONOMER. KEGG R01954.
- pyruvate + L-aspartate(1-) <-> L-alanine zwitterion + oxaloacetate in the intracellular. L-alanine:oxaloacetate aminotransferase (EC 2.6.1.12), encoded by TEH_15470 or TEH_18740. KEGG R00400.
- H2O + L-alanine zwitterion + NAD(+) <-> H(+) + NADH(2-) + NH4(+) + pyruvate in the intracellular. L-Alanine:NAD+ oxidoreductase (deaminating) (EC 1.4.1.1), encoded by TEH_18740 or TEH_15470 or MetaCyc_GJV6_1895_MONOMER. KEGG R00396.
- 2 H(+) + NADH(2-) + succinate(2-) <-> 4-oxobutanoate + H2O + NAD(+) in the intracellular. Succinate-semialdehyde:NAD+ oxidoreductase (EC 1.2.1.16, 1.2.1.24), encoded by TEH_24620. KEGG R00713.
- 2 H(+) + succinate(2-) + NADPH <-> 4-oxobutanoate + H2O + NADP(+) in the intracellular. Succinate-semialdehyde:NADP+ oxidoreductase (EC 1.2.1.16, 1.2.1.79), encoded by TEH_24620. KEGG R00714.
- H(+) + L-glutamine zwitterion + ADP + phosphate <-> NH4(+) + ATP + L-glutamate in the intracellular. L-Glutamate:ammonia ligase (ADP-forming) (EC 6.3.1.2), encoded by TEH_09850 or TEH_22490 or MetaCyc_GJV6_997_MONOMER or MetaCyc_GJV6_2288_MONOMER. KEGG R00253.
- L-glutamine zwitterion + beta-D-fructofuranose 6-phosphate(2-) <-> 2-ammonio-2-deoxy-D-glucopyranose 6-phosphate(1-) + L-glutamate in the intracellular. L-glutamine:D-fructose-6-phosphate isomerase (deaminating) (EC 2.6.1.16), encoded by TEH_14810 or TEH_03340 or TEH_05670 or MetaCyc_GJV6_1496_MONOMER. KEGG R00768.
- H2O + L-glutamine zwitterion <-> NH4(+) + L-glutamate in the intracellular. L-Glutamine amidohydrolase (EC 1.4.1.13, 1.4.7.1, 3.5.1.2, 3.5.1.38, 4.3.3.6, 6.3.5.4, 6.3.5.5), encoded by TEH_09850 or TEH_22490 or MetaCyc_GJV6_644_MONOMER or MetaCyc_GJV6_1088_MONOMER or MetaCyc_GJV6_1401_MONOMER or MetaCyc_GJV6_1402_MONOMER. KEGG R00256.
- 3 H(+) + carbamoyl phosphate(2-) + 2 ADP + phosphate <-> CO(2) + NH4(+) + H2O + 2 ATP in the intracellular. Carbon-dioxide:ammonia ligase (ADP-forming,carbamate-phosphorylating) (EC 6.3.4.16), encoded by TEH_01270 or TEH_06340 or TEH_24890. KEGG R00149.
- pyruvate + glycine <-> L-alanine zwitterion + glyoxylate in the intracellular. L-Alanine:glyoxylate aminotransferase (EC 2.6.1.44), encoded by TEH_15470 or TEH_18740. KEGG R00369.
- L-argininium(1+) + fumarate(2-) <-> (N(omega)-L-arginino)succinate(1-) in the intracellular. 2-(Nomega-L-arginino)succinate arginine-lyase (fumarate-forming) (EC 4.3.2.1), encoded by TEH_12480 or MetaCyc_GJV6_1262_MONOMER. KEGG R01086.